One subsystem of AGORA2 Staphylococcus aureus subsp aureus WW2703 97, a genome-scale metabolic model of Staphylococcus aureus subsp aureus WW2703 97, version 2.01: 5 reactions and 7 genes.

reaction | equation | compartment | EC | gene rule | PMID
Acetoacetyl Coenzyme A:Acetate Coa-Transferase | Acetoacetate + ATP + CoA -> Acetoacetyl-CoA + AMP + Diphosphate | cytosol | 6.2.1.16 | (SAYG_RS06895 or SAYG_RS06890 or SAYG_RS07125) and unknown gene | -
2-Oxobutanoate formate lyase | 2-Oxobutanoate + CoA -> Formate + Propanoyl-CoA | cytosol | 2.3.1.54 | SAYG_RS07080 | -
Phosphate acetyltransferase | phosphate + Propanoyl-CoA -> CoA + Propanoyl phosphate | cytosol | 2.3.1.8 | SAYG_RS08830 | -
Propionate kinase | ADP + Propanoyl phosphate <-> ATP + Propionate | cytosol | 2.7.2.1 | SAYG_RS14045 | -
Acetate Coenzyme A Ligase (ADP-Forming) | ATP + CoA + Propionate -> ADP + phosphate + Propanoyl-CoA | cytosol | 6.2.1.13 | unknown gene and SAYG_RS14150 | -

Genes: SAYG_RS06895, SAYG_RS06890, SAYG_RS07125, SAYG_RS14150, SAYG_RS07080, SAYG_RS14045, SAYG_RS08830

Subsystem: Propanoate metabolism